5-aminoimidazoleribonucleotidebiosynthesisII in an organism or community that the file does not name
Subsystem of PlantCoreMetabolism v2.0.0 (corihart/Thesis_code), a genome-scale metabolic model of an organism or community that the file does not name. It holds 5 reactions.

1. PRPPAMIDOTRANS-RXN:Amidophosphoribosyltransferase, EC 2.4.2.14
   0.8 PRPP + L-Glutamine + 0.2 aPRPP + H2O -> 2.15 H+ + 0.5 5-P-BETA-D-RIBOSYL-AMINE + 0.45 bPPI + 0.55 PPi + L-Glutamate + 0.5 5-P-BETA-D-RIBOSYL-AMINE  (plastid)

2. GLYRIBONUCSYN-RXN:Phosphoribosylamine--glycine ligase, EC 6.3.4.13
   0.18 H+ + 0.5 5-P-BETA-D-RIBOSYL-AMINE + Glycine + 0.5 5-P-BETA-D-RIBOSYL-AMINE + 0.1 aATP + 0.9 ATP -> 0.58 5-PHOSPHO-RIBOSYL-GLYCINEAMIDE + 0.2 aADP + 0.42 5-PHOSPHO-RIBOSYL-GLYCINEAMIDE + 0.8 ADP + Pi  (plastid)

3. GART-RXN:Phosphoribosylglycinamide formyltransferase, EC 2.1.2.2
   10-FORMYL-THF + 0.42 5-PHOSPHO-RIBOSYL-GLYCINEAMIDE + 0.58 5-PHOSPHO-RIBOSYL-GLYCINEAMIDE -> Tetrahydrofolate + 5-P-RIBOSYL-N-FORMYLGLYCINEAMIDE + 0.58 H+  (plastid)

4. FGAMSYN-RXN:phosphoribosylformylglycinamidine synthetase, EC 6.3.5.3
   0.9 ATP + 0.1 aATP + L-Glutamine + H2O + 5-P-RIBOSYL-N-FORMYLGLYCINEAMIDE -> Pi + 0.8 5-PHOSPHORIBOSYL-N-FORMYLGLYCINEAMIDINE + L-Glutamate + 0.8 ADP + 0.2 5-PHOSPHORIBOSYL-N-FORMYLGLYCINEAMIDINE + 0.2 aADP + 1.7 H+  (plastid)

5. AIRS-RXN:NIL, EC 6.3.3.1
   0.8 5-PHOSPHORIBOSYL-N-FORMYLGLYCINEAMIDINE + 0.1 aATP + 0.2 5-PHOSPHORIBOSYL-N-FORMYLGLYCINEAMIDINE + 0.9 ATP -> 0.64 H+ + 0.46 5-PHOSPHORIBOSYL-5-AMINOIMIDAZOLE + 0.8 ADP + 0.2 aADP + 0.54 5-PHOSPHORIBOSYL-5-AMINOIMIDAZOLE + Pi  (plastid)